Path2Models BMID000000141974: beta-Alanine metabolism
Organism: Tolumonas auensis (strain DSM 9187 / TA4)
5 reactions and 7 genes.
The model assigns no subsystems; reactions are grouped by the KEGG pathway of their KEGG reaction, so a group may be only a fragment of its pathway. Arrows are two-way because the pipeline did not curate directions.

1. S-adenosylmethioninamine:spermidine 3-aminopropyltransferase (MNXR4895_i), EC 2.5.1.16, 2.5.1.22
   H(+) + 5'-S-methyl-5'-thioadenosine + spermine(4+) <=> spermidine(3+) + S-adenosylmethioninaminium  (intracellular)
   Genes: Tola_3007 or MetaCyc_GHEF_3127_MONOMER

2. beta-alanine:2-oxoglutarate aminotransferase (MNXR32735_i), EC 2.6.1.19, 2.6.1.55
   3-oxopropanoate + L-glutamate <=> beta-alanine zwitterion + 2-oxoglutarate  (intracellular)
   Genes: Tola_1106

3. (R)-Pantoate:beta-alanine ligase (AMP-forming) (MNXR4088_i), EC 6.3.2.1
   H(+) + diphosphate(3-) + AMP + (R)-pantothenate <=> beta-alanine zwitterion + ATP + (R)-pantoate  (intracellular)
   Genes: Tola_2303 or MetaCyc_GHEF_2373_MONOMER

4. L-aspartate 1-carboxy-lyase (beta-alanine-forming) (MNXR855_i), EC 4.1.1.11, 4.1.1.15
   H(+) + L-aspartate(1-) <=> CO(2) + beta-alanine zwitterion  (intracellular)
   Genes: Tola_2304 or MetaCyc_GHEF_2374_MONOMER

5. L-Alanine:3-oxopropanoate aminotransferase (MNXR738_i), EC 2.6.1.18
   3-oxopropanoate + L-alanine zwitterion <=> beta-alanine zwitterion + pyruvate  (intracellular)
   Genes: Tola_1106